A KEGG organism pathway
Organism: Listeria monocytogenes J0161 (Prokaryotes > Bacteria > Bacilli > Listeria)
Derived from the reference map by orthology, which does not show that the pathway is active here.

Genes
LMOG_00120: DNA polymerase III [K02337; EC 2.7.7.7]
LMOG_00390: DNA polymerase III alpha subunit [K03763; EC 2.7.7.7]
LMOG_01795: DNA polymerase III gamma and tau [K02343; EC 2.7.7.7]
LMOG_01453: DNA polymerase III subunit delta' [K02341; EC 2.7.7.7]
LMOG_00218: DNA polymerase III delta subunit [K02340; EC 2.7.7.7]
LMOG_01631: DNA polymerase III beta subunit [K02338; EC 2.7.7.7]
LMOG_01568: replicative DNA helicase [K02314; EC 5.6.2.3]
LMOG_00245: DNA primase [K02316; EC 2.7.7.101]
LMOG_01579: single-stranded DNA-binding protein [K03111]
LMOG_02337: single-strand binding protein family [K03111]
LMOG_02962: single-stranded DNA-binding protein [K03111]
LMOG_03112: single-stranded DNA-binding protein [K03111]
LMOG_01361: ribonuclease HI [K03469; EC 3.1.26.4]
LMOG_00444: rnhB [K03470; EC 3.1.26.4]
LMOG_00496: ribonuclease HIII [K03471; EC 3.1.26.4]
LMOG_00130: DNA polymerase I [K02335; EC 2.7.7.7]
LMOG_02766: DNA ligase NAD-dependent [K01972; EC 6.5.1.2]

The pathway described above: DNA replication - Listeria monocytogenes J0161
KEGG pathway lmj03030
Class: Genetic Information Processing > Replication and repair
